One subsystem of No description (hollyritch/MRChordlessCircuits), a genome-scale metabolic model of Thermococcus kodakarensis KOD1: 5 reactions and 3 genes.
The model file names no subsystems; reactions are grouped by the subsystem or pathway that their identifiers have in BiGG, VMH, KEGG or MetaCyc, so a group may be only a fragment of its pathway.

- CMP + phosphate ⇌ alpha-D-ribose 1,5-bisphosphate + cytosine in the generic compartment 1. mnxr114152c0 (EC 2.4.2.57), encoded by deoA;TK0352.
- adenine + alpha-D-ribose 1,5-bisphosphate ⇌ AMP + phosphate in the generic compartment 1. mnxr114151c0 (EC 2.4.2.57), encoded by deoA;TK0352.
- alpha-D-ribose 1-phosphate + ADP ⇌ H(+) + AMP + alpha-D-ribose 1,5-bisphosphate in the generic compartment 1. mnxr114828c0 (EC 2.7.1.212), encoded by TK_RS10170.
- D-ribulose 1,5-bisphosphate ⇌ alpha-D-ribose 1,5-bisphosphate in the generic compartment 1. mnxr191187c0 (EC 5.3.1.29), encoded by TK_RS00910.
- UMP + phosphate ⇌ uracil + alpha-D-ribose 1,5-bisphosphate in the generic compartment 1. mnxr196393c0 (EC 2.4.2.57), encoded by deoA;TK0352.

Genes: deoA;TK0352, TK_RS10170, TK_RS00910

Subsystem: nucleoside and nucleotide degradation (archaea)